1816695.3 (emmamglass/ProbioticsAndWomensHealth): Cyanoamino acid metabolism
Organism: Bacillus tuaregi
4 reactions and 2 genes.
The model file names no subsystems; reactions are grouped by the subsystem or pathway that their identifiers have in BiGG, VMH, KEGG or MetaCyc, so a group may be only a fragment of its pathway.
Gene identifiers with a prefix, such as now:GBF35_11770, appear to be sequence matches in KEGG and can belong to other species.

1. (R)-Prunasin beta-D-glucohydrolase, EC 3.2.1.118
   H2O + (R)-Prunasin <-> Mandelonitrile + ALPHA-D-GLUCOSE  (cytosol)
   Genes: now:GBF35_11770

2. amygdalin beta-glucosidase, EC 3.2.1.117
   (R)-Prunasin + ALPHA-D-GLUCOSE <-> (R)-Amygdalin + H2O  (cytosol)
   Genes: now:GBF35_11770

3. alpha-Aminopropiononitrile aminohydrolase, EC 3.5.5.1
   alpha-Aminopropiononitrile + 2 H2O + H+ <-> NH3 + D-Alanine  (cytosol)
   Genes: gms:SOIL9_79060

4. gamma-Amino-gamma-cyanobutanoate aminohydrolase, EC 3.5.5.1
   4-Amino-4-cyanobutanoic acid + 2 H2O <-> NH3 + D-Glutamate  (cytosol)
   Genes: gms:SOIL9_79060

Genes: now:GBF35_11770, gms:SOIL9_79060